Fatty acid ester pathway in Saccharomyces cerevisiae S288C
Subsystem of Model Exported from COBRA Toolbox (hongzhonglu/yeast_GEM_multi_omics_analysis), a genome-scale metabolic model of Saccharomyces cerevisiae S288C. It holds 24 reactions and 22 genes.

- ethanol + hexanoyl-CoA <-> coenzyme A + ethyl hexanoate in the cytoplasm. alcohol acyltransferase (hexanoyl-CoA), encoded by EHT1 [YBR177C] or EEB1 [YPL095C]. added for FA ester pathways (PR #190)
- ethanol + octanoyl-CoA <-> coenzyme A + ethyl octanoate in the cytoplasm. alcohol acyltransferase (octanoyl-CoA), encoded by EHT1 [YBR177C] or EEB1 [YPL095C]. added for FA ester pathways (PR #190)
- ethanol + butanoyl-CoA <-> coenzyme A + ethyl butanoate in the cytoplasm. alcohol acyltransferase (butyryl-CoA), encoded by EHT1 [YBR177C] or EEB1 [YPL095C]. added for FA ester pathways (PR #190)
- acetyl-CoA + hexanol <-> coenzyme A + hexyl acetate in the cytoplasm. alcohol acetyltransferase (hexanol), encoded by ATF2 [YGR177C] or ATF1 [YOR377W] or EAT1 [YGR015C]. added for FA ester pathways (PR #190)
- ethanol + decanoyl-CoA <-> coenzyme A + ethyl decanoate in the cytoplasm. alcohol acyltransferase (decanoyl-CoA), encoded by EHT1 [YBR177C] or EEB1 [YPL095C]. added for FA ester pathways (PR #190)
- acetyl-CoA + ethanol -> coenzyme A + ethyl acetate in the cytoplasm. mitochondrial ethanol O-acetyltransferase, encoded by EAT1 [YGR015C]. added for FA ester pathways (PR #190)
- 2-oxobutanoate + H+ -> carbon dioxide + propanal in the cytoplasm. pyruvate decarboxylase (aldedyde-forming), encoded by PDC6 [YGR087C] or PDC1 [YLR044C] or PDC5 [YLR134W]. added for FA ester pathways (PR #190)
- H+ + NADH + propanal -> NAD + propanol in the cytoplasm. aldehyde dehydrogenase (1-propanol, NAD), encoded by ADH5 [YBR145W] or SFA1 [YDL168W] or ADH1 [YOL086C]. added for FA ester pathways (PR #190)
- acetyl-CoA + propanol -> coenzyme A + propyl acetate in the cytoplasm. alcohol acetyltransferase (propanol), encoded by ATF2 [YGR177C] or ATF1 [YOR377W] or EAT1 [YGR015C]. added for FA ester pathways (PR #190)
- H+ + NADPH + propanal -> NADP(+) + propanol in the cytoplasm. aldehyde dehydrogenase (1-propanol, NADP), encoded by ADH7 [YCR105W] or YPR1 [YDR368W] or ADH6 [YMR318C]. added for FA ester pathways (PR #190)
- H+ + NADH + propanal -> NAD + propanol in the cytoplasm. aldehyde dehydrogenase (1-propanol, NAD), encoded by ADH4 [YGL256W] or ADH3 [YMR083W]. added for FA ester pathways (PR #190)
- H+ + NADH + methional -> NAD + methionol in the cytoplasm. aldehyde dehydrogenase (methionol, NAD), encoded by ADH5 [YBR145W] or SFA1 [YDL168W] or ADH1 [YOL086C]. added for FA ester pathways (PR #190)
- acetyl-CoA + methionol -> coenzyme A + methionyl acetate in the cytoplasm. alcohol acetyltransferase (methionol), encoded by ATF2 [YGR177C] or ATF1 [YOR377W] or EAT1 [YGR015C]. added for FA ester pathways (PR #190)
- H+ + NADH + methional -> NAD + methionol in the cytoplasm. aldehyde dehydrogenase (methionol, NAD), encoded by ADH4 [YGL256W] or ADH3 [YMR083W]. added for FA ester pathways (PR #190)
- H+ + NADPH + methional -> NADP(+) + methionol in the cytoplasm. aldehyde dehydrogenase (methionol, NADP), encoded by ADH7 [YCR105W] or YPR1 [YDR368W] or ADH6 [YMR318C]. added for FA ester pathways (PR #190)
- 3-(4-hydroxyphenyl)pyruvate + H+ -> carbon dioxide + (4-hydroxyphenyl)acetaldehyde in the cytoplasm. pyruvate decarboxylase (hydroxy-phenyl), encoded by PDC6 [YGR087C] or PDC1 [YLR044C] or PDC5 [YLR134W]. added for FA ester pathways (PR #190)
- H+ + NADH + (4-hydroxyphenyl)acetaldehyde -> NAD + tyrosol in the cytoplasm. aldehyde dehydrogenase (tyrosol, NAD), encoded by ADH5 [YBR145W] or SFA1 [YDL168W] or ADH1 [YOL086C]. added for FA ester pathways (PR #190)
- acetyl-CoA + tyrosol -> coenzyme A + tyrosyl acetate in the cytoplasm. alcohol acetyltransferase (tyrosol), encoded by ATF2 [YGR177C] or ATF1 [YOR377W] or EAT1 [YGR015C]. added for FA ester pathways (PR #190)
- H+ + NADPH + (4-hydroxyphenyl)acetaldehyde -> NADP(+) + tyrosol in the cytoplasm. aldehyde dehydrogenase (tyrosol, NADP), encoded by ADH7 [YCR105W] or YPR1 [YDR368W] or ADH6 [YMR318C]. added for FA ester pathways (PR #190)
- H+ + NADH + (4-hydroxyphenyl)acetaldehyde -> NAD + tyrosol in the cytoplasm. aldehyde dehydrogenase (tyrosol, NAD), encoded by ADH4 [YGL256W] or ADH3 [YMR083W]. added for FA ester pathways (PR #190)
- ATP + coenzyme A + propionate <-> AMP + diphosphate + propionyl-CoA in the cytoplasm. short-chain-fatty-acid-CoA ligase (propionate), encoded by FAA1 [YOR317W] or FAA2 [YER015W] or FAA3 [YIL009W] or FAA4 [YMR246W]. added for FA ester pathways (PR #190)
- ethanol + propionyl-CoA <-> coenzyme A + ethyl propionate in the cytoplasm. alcohol acyltransferase (propionyl-CoA), encoded by EHT1 [YBR177C] or EEB1 [YPL095C]. added for FA ester pathways (PR #190)
- H2O + isobutyraldehyde + NAD <-> 2 H+ + NADH + isobutyrate in the cytoplasm. isobutyraldehyde dehydrogenase, c, encoded by ALD4 [YOR374W] or ALD6 [YPL061W]. Volatile esters and polyphosphate curation (PR #337)
- 2-methylbutanal + H2O + NAD <-> 2 H+ + NADH + 2-methylbutyrate in the cytoplasm. 2-methylbutanal dehydrogenase, c, encoded by ALD4 [YOR374W] or ALD6 [YPL061W]. Volatile esters and polyphosphate curation (PR #337)